A KEGG organism pathway
Organism: Methanococcus maripaludis S2 (Prokaryotes > Archaea > Methanobacteriota > Methanococcus)
Projected from a reference pathway through KEGG orthologs, so not all of it need apply to this organism.

[Genes]
tfb (MMP0041): transcription initiation factor B [K03124]
tbp (MMP0257): TATA-binding protein (TBP) [K03120]
tfe (MMP0036): Transcription factor E [K03136]

This pathway is Basal transcription factors - Methanococcus maripaludis S2.
KEGG pathway mmp03022
Class: Genetic Information Processing > Transcription
